One subsystem of AGORA2 Turicibacter sp H121, a genome-scale metabolic model of Turicibacter sp H121, version 2.01: 5 reactions and 5 genes.

- Coproporphyrinogen III + 2 H+ + O2 -> 2 CO2 + 2 H2O + Protoporphyrinogen IX in the cytosol. Coproporphyrinogen Oxidase (O2 Required) (EC 1.3.3.3), encoded by AT726_RS00340.
- L-Glutamate 1-semialdehyde <-> 5-Amino-4-oxopentanoate in the cytosol. glutamate-1-semialdehyde aminotransferase (EC 5.4.3.8), encoded by AT726_RS10195.
- 2 5-Amino-4-oxopentanoate -> 2 H2O + H+ + Porphobilinogen in the cytosol. Porphobilinogen Synthase (EC 4.2.1.24), encoded by AT726_RS10220.
- H2O + 4 Porphobilinogen -> Hydroxymethylbilane + 4 Ammonium in the cytosol. Hydroxymethylbilane Synthase (EC 2.5.1.61, 4.3.1.8), encoded by AT726_RS10210.
- Hydroxymethylbilane -> H2O + Uroporphyrinogen III in the cytosol. Uroporphyrinogen-Iii Synthase (EC 4.2.1.75), encoded by AT726_RS10215.

Genes: AT726_RS00340, AT726_RS10195, AT726_RS10210, AT726_RS10220, AT726_RS10215

Subsystem: Heme synthesis